One subsystem of 262209.27 (emmamglass/ProbioticsAndWomensHealth), a genome-scale metabolic model of Janibacter melonis: 4 reactions and 3 genes.
The model file names no subsystems; reactions are grouped by the subsystem or pathway that their identifiers have in BiGG, VMH, KEGG or MetaCyc, so a group may be only a fragment of its pathway.
Identifiers like noo:FE634_21990 are KEGG genes, often of other species, which seem to stand in for this genome's matching genes.

- 2 Geranylgeranyl diphosphate => PPi + H+ + Prephytoene diphosphate in the cytosol. Prephytoene-Diphosphate Synthase (EC 2.5.1.32, 2.5.1.99), encoded by noo:FE634_21990 or jme:EEW87_16430.
- Prephytoene diphosphate <=> 15-cis-Phytoene + PPi + H+ in the cytosol. Prephytoene-Diphosphate Synthase (EC 2.5.1.32), encoded by noo:FE634_21990 or jme:EEW87_16430.
- Prephytoene diphosphate <=> Phytoene + PPi + H+ in the cytosol. PSase (EC 2.5.1.32), encoded by noo:FE634_21990 or jme:EEW87_16430.
- Lycopene => gamma-Carotene in the cytosol. Lycopene Beta-Cyclase (EC 5.5.1.19), encoded by cms:CMS2605.

Genes: noo:FE634_21990, jme:EEW87_16430, cms:CMS2605

Subsystem: Carotenoid biosynthesis